protein (wtscott31/megasphaera-mjr8396c-gem): UDP-N-acetyl-D-glucosamine biosynthesis I
Organism: an organism or community that the file does not name
9 reactions and 4 genes.

1. D-glucose-6-phosphate aldose-ketose-isomerase (rxn00558_c0), EC 5.3.1.9
   D-glucose-6-phosphate <=> D-fructose-6-phosphate  (cytosol)
   Genes: WP_026647255.1
   KEGG R00771; MetaNetX MNXR106678

2. L-glutamine:D-fructose-6-phosphate isomerase (deaminating) (rxn00555_c0), EC 2.6.1.16
   L-Glutamine + D-fructose-6-phosphate <=> L-Glutamate + D-Glucosamine phosphate  (cytosol)
   Genes: WP_011742926.1
   KEGG R00768; MetaNetX MNXR106675

3. L-glutamine:D-fructose-6-phosphate isomerase (deaminating) (rxn15064_c0), EC 2.6.1.16
   L-Glutamine + 6-O-phosphonato-beta-D-fructofuranose <=> L-Glutamate + D-Glucosamine phosphate  (cytosol)
   Genes: WP_011742926.1

4. D-Glucosamine 1-phosphate 1,6-phosphomutase (rxn01485_c0), EC 5.4.2.10
   D-Glucosamine1-phosphate <=> D-Glucosamine phosphate  (cytosol)
   Genes: WP_011743613.1
   KEGG R02060; MetaNetX MNXR102526

5. beta-D-Glucose 6-phosphate ketol-isomerase (rxn02380_c0), EC 5.3.1.9
   beta-D-Glucose 6-phosphate <=> D-fructose-6-phosphate  (cytosol)
   Genes: WP_026647255.1

6. alpha-D-Glucose 6-phosphate ketol-isomerase (rxn01977_c0), EC 5.3.1.9
   D-glucose-6-phosphate <=> beta-D-Glucose 6-phosphate  (cytosol)
   Genes: WP_026647255.1

7. Acetyl-CoA:D-glucosamine-1-phosphate N-acetyltransferase (rxn03638_c0), EC 2.3.1.157
   Acetyl-CoA + D-Glucosamine1-phosphate => H+ + CoA + N-Acetyl-D-glucosamine1-phosphate  (cytosol)
   Genes: WP_038444500.1

8. UTP:N-acetyl-alpha-D-glucosamine-1-phosphate uridylyltransferase (rxn00293_c0), EC 2.7.7.23
   UTP + N-Acetyl-D-glucosamine1-phosphate <=> PPi + UDP-N-acetylglucosamine  (cytosol)
   Genes: WP_038444500.1

9. alpha-D-Glucose 6-phosphate ketol-isomerase (rxn15364_c0), EC 5.3.1.9
   6-O-phosphonato-alpha-D-glucopyranose <=> 6-O-phosphonato-beta-D-fructofuranose  (cytosol)
   Genes: WP_026647255.1

Genes: WP_038444500.1, WP_011742926.1, WP_026647255.1, WP_011743613.1